One subsystem of BiGGr 1045010_61, a genome-scale metabolic model of Escherichia coli O157 (genome 1045010.61): 18 reactions and 31 genes.
The model file names no subsystems; reactions are grouped by the subsystem or pathway that their identifiers have in BiGG, VMH, KEGG or MetaCyc, so a group may be only a fragment of its pathway.

1. Glucose-1-phosphatase, EC 3.1.3.10
   D-glucopyranose 1-phosphate(2-) + H2O => D-glucopyranose + phosphate  (cytosol)
   Genes: LCJNCHEO_03603 or LCJNCHEO_01906 or LCJNCHEO_02101

2. hexokinase (D-glucose:ATP), EC 2.7.1.1, 2.7.1.2
   ATP(4-) + D-glucopyranose => ADP(3-) + D-glucopyranose 6-phosphate(2-) + hydron  (cytosol)
   Genes: LCJNCHEO_03509
   Rhea 17825

3. pyruvate kinase, EC 2.7.1.40
   ADP(3-) + hydron + phosphonatoenolpyruvate => ATP(4-) + pyruvate  (cytosol)
   Genes: LCJNCHEO_04222 or LCJNCHEO_04407
   Rhea 18157

4. glucose-1-phosphate adenylyltransferase, EC 2.7.7.27
   ATP(4-) + D-glucopyranose 1-phosphate(2-) + hydron => ADP alpha-D-glucoside(2-) + diphosphate(3-)  (cytosol)
   Genes: LCJNCHEO_02460

5. phosphoenolpyruvate synthase, EC 2.7.9.2
   ATP(4-) + H2O + pyruvate => adenosine 5'-monophosphate(2-) + 2 hydron + phosphonatoenolpyruvate + phosphate  (cytosol)
   Genes: LCJNCHEO_04380
   Rhea 11364

6. glyceraldehyde-3-phosphate dehydrogenase, EC 1.2.1.12, 1.2.1.59
   glyceraldehyde 3-phosphate(2-) + NAD(1-) + phosphate <=> 3-phosphonato-D-glyceroyl phosphate(4-) + hydron + NADH(2-)  (cytosol)
   Genes: LCJNCHEO_04300

7. phosphoglycerate kinase, EC 2.7.2.3
   3-phosphonato-D-glycerate(3-) + ATP(4-) <=> 3-phosphonato-D-glyceroyl phosphate(4-) + ADP(3-)  (cytosol)
   Genes: LCJNCHEO_02947
   Rhea 14801

8. enolase, EC 4.2.1.11
   2-phosphonato-D-glycerate(3-) <=> H2O + phosphonatoenolpyruvate  (cytosol)
   Genes: LCJNCHEO_03114
   Rhea 10164

9. phosphofructokinase, EC 2.7.1.11
   ATP(4-) + beta-D-fructofuranose 6-phosphate(2-) => ADP(3-) + beta-D-fructofuranose 1,6-bisphosphate(4-) + hydron  (cytosol)
   Genes: LCJNCHEO_01870 or LCJNCHEO_04360
   Rhea 16109

10. fructose-bisphosphatase, EC 3.1.3.11
   beta-D-fructofuranose 1,6-bisphosphate(4-) + H2O => beta-D-fructofuranose 6-phosphate(2-) + phosphate  (cytosol)
   Genes: LCJNCHEO_01532 or LCJNCHEO_01861 or LCJNCHEO_02938 or LCJNCHEO_02101
   Rhea 11064

11. glucose-6-phosphate isomerase, EC 5.3.1.9
   D-glucopyranose 6-phosphate(2-) <=> beta-D-fructofuranose 6-phosphate(2-)  (cytosol)
   Genes: LCJNCHEO_01746

12. fructose 6-phosphate aldolase, EC 4.1.2
   beta-D-fructofuranose 6-phosphate(2-) <=> dihydroxyacetone + glyceraldehyde 3-phosphate(2-)  (cytosol)
   Genes: LCJNCHEO_00464 or LCJNCHEO_01834

13. fructose-bisphosphate aldolase, EC 4.1.2.13
   beta-D-fructofuranose 1,6-bisphosphate(4-) <=> glycerone phosphate(2-) + glyceraldehyde 3-phosphate(2-)  (cytosol)
   Genes: LCJNCHEO_02948 or LCJNCHEO_03893

14. triose-phosphate isomerase, EC 5.3.1.1
   glycerone phosphate(2-) <=> glyceraldehyde 3-phosphate(2-)  (cytosol)
   Genes: LCJNCHEO_01867

15. pyruvate dehydrogenase, EC 1.2.1, 1.2.1.51, 1.2.4.1
   coenzyme A(4-) + NAD(1-) + pyruvate => acetyl-CoA(4-) + CO2 + NADH(2-)  (cytosol)
   Genes: LCJNCHEO_01262 and LCJNCHEO_01261 and LCJNCHEO_01263
   Rhea 28042

16. glucose-6-phosphate phosphatase, EC 3.1.3.58, 3.1.3.9
   D-glucopyranose 6-phosphate(2-) + H2O => D-glucopyranose + phosphate  (cytosol)
   Genes: LCJNCHEO_00468 or LCJNCHEO_01965 or LCJNCHEO_03603
   Rhea 16689

17. Glucose-1-phosphatase, EC 3.1.3.10
   D-glucopyranose 1-phosphate(2-) + H2O => D-glucopyranose + phosphate  (periplasm)
   Genes: LCJNCHEO_05681 or LCJNCHEO_00946

18. phosphoglycerate mutase, EC 5.4.2.1, 5.4.2.11, 5.4.2.12
   2-phosphonato-D-glycerate(3-) <=> 3-phosphonato-D-glycerate(3-)  (cytosol)
   Genes: LCJNCHEO_00581 or LCJNCHEO_02240
   Rhea 15901

Subsystem: Glycolysis / Gluconeogenesis